Path2Models BMID000000140252: Citrate cycle (TCA cycle)
Organism: Syntrophobacter fumaroxidans (strain DSM 10017 / MPOB)
26 reactions and 80 genes.
The model assigns no subsystems; reactions are grouped by the KEGG pathway of their KEGG reaction, so a group may be only a fragment of its pathway. Arrows are two-way because the pipeline did not curate directions.

1. oxalosuccinate carboxy-lyase (2-oxoglutarate-forming) (MNXR5404_i), EC 1.1.1.41, 1.1.1.42, 4.1.1.-
   H(+) + oxalatosuccinate(3-) <=> CO(2) + 2-oxoglutarate  (intracellular)
   Genes: Sfum_3896 or MetaCyc_GH6P_3955_MONOMER

2. 2-oxoglutarate:ferredoxin oxidoreductase (decarboxylating) (MNXR3972_i), EC 1.2.7.3
   2 H(+) + CO(2) + 2 reduced ferredoxin + succinyl-CoA(5-) <=> CoA + 2 oxidized ferredoxin + 2-oxoglutarate  (intracellular)
   Genes: Sfum_0015 or Sfum_0016 or Sfum_0017 or Sfum_0018 or Sfum_0299 or Sfum_0300 or Sfum_0301 or Sfum_0302 or Sfum_1165 or Sfum_1166 or Sfum_1167 or Sfum_1168 or Sfum_3137 or Sfum_3138 or Sfum_3139 or Sfum_2645 or Sfum_3547 or Sfum_3548 or Sfum_3549

3. R00621 (MNXR59171_i), EC 1.2.4.2
   2 H(+) + 2-oxoglutarate + Thiamine diphosphate <=> CO(2) + 3-Carboxy-1-hydroxypropyl-ThPP  (intracellular)
   Genes: Sfum_3547 or Sfum_0015 or Sfum_0016 or Sfum_0017 or Sfum_0018 or Sfum_0299 or Sfum_0300 or Sfum_0301 or Sfum_0302 or Sfum_1165 or Sfum_1166 or Sfum_1167 or Sfum_1168 or Sfum_2645 or Sfum_3137 or Sfum_3138 or Sfum_3139 or Sfum_3548 or Sfum_3549

4. R03316 (MNXR59473_i), EC 1.2.4.2
   [Dihydrolipoyllysine-residue succinyltransferase] S-succinyldihydrolipoyllysine + Thiamine diphosphate <=> 3-Carboxy-1-hydroxypropyl-ThPP + Enzyme N6-(lipoyl)lysine  (intracellular)
   Genes: Sfum_3547 or Sfum_0015 or Sfum_0016 or Sfum_0017 or Sfum_0018 or Sfum_0299 or Sfum_0300 or Sfum_0301 or Sfum_0302 or Sfum_1165 or Sfum_1166 or Sfum_1167 or Sfum_1168 or Sfum_2645 or Sfum_3137 or Sfum_3138 or Sfum_3139 or Sfum_3548 or Sfum_3549

5. R03270 (MNXR59470_i), EC 1.2.4.1
   H(+) + [Dihydrolipoyllysine-residue acetyltransferase] S-acetyldihydrolipoyllysine + Thiamine diphosphate <=> 2-Hydroxyethyl-ThPP + Enzyme N6-(lipoyl)lysine  (intracellular)
   Genes: Sfum_0448 or Sfum_0449 or Sfum_2647 or Sfum_2648 or Sfum_2645 or Sfum_2646 or Sfum_3549 or Sfum_0114 or Sfum_0115 or Sfum_0543 or Sfum_0544 or Sfum_2792 or Sfum_2793 or Sfum_2794 or Sfum_2795

6. pyruvate:thiamin diphosphate acetaldehydetransferase (decarboxylating) (MNXR59103_i), EC 1.2.4.1, 2.2.1.6, 4.1.1.1
   H(+) + H(+) + pyruvate + Thiamine diphosphate <=> CO(2) + 2-Hydroxyethyl-ThPP  (intracellular)
   Genes: Sfum_0448 or Sfum_0449 or Sfum_2647 or Sfum_2648 or Sfum_0296 or Sfum_2980 or Sfum_2981 or Sfum_2982 or Sfum_2983 or Sfum_3022 or Sfum_3023 or Sfum_3024 or Sfum_3025 or Sfum_2645 or Sfum_2646 or Sfum_3549 or Sfum_0114 or Sfum_0115 or Sfum_0543 or Sfum_0544 or Sfum_2792 or Sfum_2793 or Sfum_2794 or Sfum_2795 or MetaCyc_GH6P_456_MONOMER or MetaCyc_GH6P_2696_MONOMER

7. GTP:oxaloacetate carboxy-lyase (adding GTP;phosphoenolpyruvate-forming) (MNXR55831_i), EC 4.1.1.32
   H(+) + oxaloacetate + GTP <=> CO(2) + GDP(2-) + phosphoenolpyruvate  (intracellular)
   Genes: Sfum_0901 or MetaCyc_GH6P_922_MONOMER

8. ITP:oxaloacetate carboxy-lyase (adding ITP; phosphoenolpyruvate-forming) (MNXR57656_i), EC 4.1.1.32, 4.1.1.49
   H(+) + CO(2) + phosphoenolpyruvate + IDP <=> ITP(3-) + oxaloacetate  (intracellular)
   Genes: Sfum_0901

9. Succinate:CoA ligase (IDP-forming) (MNXR59181_i), EC 6.2.1.4
   H(+) + phosphate + IDP + succinyl-CoA(5-) <=> CoA + succinate(2-) + ITP(3-)  (intracellular)
   Genes: Sfum_1702 or Sfum_1703

10. Succinate:CoA ligase (ADP-forming) (MNXR4958_i), EC 6.2.1.4, 6.2.1.5
   ADP + phosphate + succinyl-CoA(5-) <=> CoA + succinate(2-) + ATP  (intracellular)
   Genes: Sfum_1702 or Sfum_1703

11. Succinate:CoA ligase (GDP-forming) (MNXR55927_i), EC 6.2.1.4
   H(+) + CoA + succinate(2-) + GTP <=> GDP(2-) + phosphate + succinyl-CoA(5-)  (intracellular)
   Genes: Sfum_1702 or Sfum_1703

12. succinyl-CoA:enzyme N6-(dihydrolipoyl)lysine S-succinyltransferase (MNXR15076_i), EC 2.3.1.61
   dihydrolipoylprotein + succinyl-CoA(5-) <=> CoA + [Dihydrolipoyllysine-residue succinyltransferase] S-succinyldihydrolipoyllysine  (intracellular)
   Genes: Sfum_3548 or Sfum_0015 or Sfum_0016 or Sfum_0017 or Sfum_0018 or Sfum_0299 or Sfum_0300 or Sfum_0301 or Sfum_0302 or Sfum_1165 or Sfum_1166 or Sfum_1167 or Sfum_1168 or Sfum_2645 or Sfum_3137 or Sfum_3138 or Sfum_3139 or Sfum_3547 or Sfum_3549

13. Succinate:ubiquinone oxidoreductase (MNXR35686_i), EC 1.3.5.1
   succinate(2-) + Ubiquinone <=> Ubiquinol + fumarate(2-)  (intracellular)
   Genes: Sfum_0173 or Sfum_0174 or Sfum_1445 or Sfum_1998 or Sfum_1999 or Sfum_2000 or Sfum_2103 or Sfum_2104

14. (S)-malate hydro-lyase (fumarate-forming) (MNXR2338_i), EC 4.2.1.2
   H2O + fumarate(2-) <=> (S)-malate  (intracellular)
   Genes: Sfum_2102 or Sfum_2336 or MetaCyc_GH6P_2140_MONOMER

15. (S)-malate:NAD+ oxidoreductase (MNXR3464_i), EC 1.1.1.299, 1.1.1.37, 1.1.1.38
   H(+) + NADH(2-) + oxaloacetate <=> NAD(+) + (S)-malate  (intracellular)
   Genes: Sfum_0460 or MetaCyc_GH6P_468_MONOMER

16. enzyme N6-(dihydrolipoyl)lysine:NAD+ oxidoreductase (MNXR60456_i), EC 1.8.1.4
   H(+) + NADH(2-) + Enzyme N6-(lipoyl)lysine <=> dihydrolipoylprotein + NAD(+)  (intracellular)
   Genes: Sfum_2645 or Sfum_3549 or Sfum_0015 or Sfum_0016 or Sfum_0017 or Sfum_0018 or Sfum_0299 or Sfum_0300 or Sfum_0301 or Sfum_0302 or Sfum_1165 or Sfum_1166 or Sfum_1167 or Sfum_1168 or Sfum_3137 or Sfum_3138 or Sfum_3139 or Sfum_3547 or Sfum_3548 or Sfum_0448 or Sfum_0449 or Sfum_2646 or Sfum_2647 or Sfum_2648 or Sfum_0114 or Sfum_0115 or Sfum_0543 or Sfum_0544 or Sfum_2792 or Sfum_2793 or Sfum_2794 or Sfum_2795

17. acetyl-CoA:enzyme N6-(dihydrolipoyl)lysine S-acetyltransferase (MNXR15075_i), EC 2.3.1.12
   dihydrolipoylprotein + acetyl-CoA(4-) <=> CoA + [Dihydrolipoyllysine-residue acetyltransferase] S-acetyldihydrolipoyllysine  (intracellular)
   Genes: Sfum_2646 or Sfum_0448 or Sfum_0449 or Sfum_2645 or Sfum_2647 or Sfum_2648 or Sfum_3549 or Sfum_0114 or Sfum_0115 or Sfum_0543 or Sfum_0544 or Sfum_2792 or Sfum_2793 or Sfum_2794 or Sfum_2795

18. Isocitrate:NAD+ oxidoreductase (decarboxylating) (MNXR31728_i), EC 1.1.1.286, 1.1.1.41
   NAD(+) + isocitrate(3-) <=> NADH(2-) + CO(2) + 2-oxoglutarate  (intracellular)
   Genes: Sfum_3896

19. pyruvate:ferredoxin 2-oxidoreductase (CoA-acetylating) (MNXR56605_i), EC 1.2.7.-, 1.2.7.1
   H(+) + CO(2) + reduced ferredoxin + acetyl-CoA(4-) <=> CoA + oxidized ferredoxin + pyruvate  (intracellular)
   Genes: Sfum_0114 or Sfum_0115 or Sfum_0543 or Sfum_0544 or Sfum_2792 or Sfum_2793 or Sfum_2794 or Sfum_2795 or Sfum_0448 or Sfum_0449 or Sfum_2645 or Sfum_2646 or Sfum_2647 or Sfum_2648 or Sfum_3549 or MetaCyc_GH6P_305_MONOMER or MetaCyc_GH6P_553_MONOMER or MetaCyc_GH6P_1195_MONOMER or MetaCyc_GH6P_2843_MONOMER or MetaCyc_GH6P_3193_MONOMER or MetaCyc_GH6P_4135_MONOMER or MetaCyc_GH6P_119_MONOMER or MetaCyc_GH6P_552_MONOMER or MetaCyc_GH6P_2842_MONOMER

20. Pyruvate:carbon-dioxide ligase (ADP-forming) (MNXR4112_i), EC 6.4.1.1
   pyruvate + ATP + bicarbonate <=> H(+) + oxaloacetate + ADP + phosphate  (intracellular)
   Genes: Sfum_0677 or MetaCyc_GH6P_687_MONOMER

21. acetyl-CoA:oxaloacetate C-acetyltransferase (thioester-hydrolysing) (MNXR1298_i), EC 2.3.3.1, 2.3.3.3, 4.1.3.7
   H2O + acetyl-CoA(4-) + oxaloacetate <=> H(+) + CoA + citrate  (intracellular)
   Genes: Sfum_1533 or Sfum_2105 or Sfum_2561 or MetaCyc_GH6P_1563_MONOMER or MetaCyc_GH6P_2143_MONOMER

22. citrate hydro-lyase (cis-aconitate-forming) (MNXR443_i), EC 4.2.1.3, 4.2.1.4
   H2O + cis-aconitate(3-) <=> citrate  (intracellular)
   Genes: Sfum_2106 or MetaCyc_GH6P_2144_MONOMER

23. acetyl-CoA:oxaloacetate C-acetyltransferase [(pro-S)-carboxymethyl-forming, ADP-phosphorylating] (MNXR389_i), EC 2.3.3.8, 4.1.3.6
   CoA + citrate + ATP <=> acetyl-CoA(4-) + oxaloacetate + ADP + phosphate  (intracellular)
   Genes: Sfum_1533 or Sfum_2105 or Sfum_2561

24. ATP:oxaloacetate carboxy-lyase (transphosphorylating;phosphoenolpyruvate-forming) (MNXR4383_i), EC 4.1.1.49
   CO(2) + ADP + phosphoenolpyruvate <=> ATP + oxaloacetate  (intracellular)
   Genes: Sfum_0901

25. Isocitrate:NADP+ oxidoreductase (MNXR35657_i), EC 1.1.1.42
   H(+) + oxalatosuccinate(3-) + NADPH <=> NADP(+) + isocitrate(3-)  (intracellular)
   Genes: Sfum_3896

26. isocitrate hydro-lyase (cis-aconitate-forming) (MNXR30609_i), EC 4.2.1.3
   H2O + cis-aconitate(3-) <=> isocitrate(3-)  (intracellular)
   Genes: Sfum_2106

Genes: Sfum_0448, Sfum_0449, Sfum_2647, Sfum_2648, Sfum_0296, Sfum_2980, Sfum_2981, Sfum_2982, Sfum_2983, Sfum_3022, Sfum_3023, Sfum_3024, Sfum_3025, Sfum_2645, Sfum_2646, Sfum_3549, Sfum_0114, Sfum_0115, Sfum_0543, Sfum_0544, Sfum_2792, Sfum_2793, Sfum_2794, Sfum_2795, MetaCyc_GH6P_456_MONOMER, MetaCyc_GH6P_2696_MONOMER, Sfum_0015, Sfum_0016, Sfum_0017, Sfum_0018, Sfum_0299, Sfum_0300, Sfum_0301, Sfum_0302, Sfum_1165, Sfum_1166, Sfum_1167, Sfum_1168, Sfum_3137, Sfum_3138, Sfum_3139, Sfum_3547, Sfum_3548, Sfum_0901, MetaCyc_GH6P_922_MONOMER, MetaCyc_GH6P_305_MONOMER, MetaCyc_GH6P_553_MONOMER, MetaCyc_GH6P_1195_MONOMER, MetaCyc_GH6P_2843_MONOMER, MetaCyc_GH6P_3193_MONOMER, MetaCyc_GH6P_4135_MONOMER, MetaCyc_GH6P_119_MONOMER, MetaCyc_GH6P_552_MONOMER, MetaCyc_GH6P_2842_MONOMER, Sfum_1702, Sfum_1703, Sfum_3896, MetaCyc_GH6P_3955_MONOMER, Sfum_2102, Sfum_2336, MetaCyc_GH6P_2140_MONOMER, Sfum_2106, MetaCyc_GH6P_2144_MONOMER, Sfum_1533, Sfum_2105, Sfum_2561, MetaCyc_GH6P_1563_MONOMER, MetaCyc_GH6P_2143_MONOMER, Sfum_0460, MetaCyc_GH6P_468_MONOMER, Sfum_0677, MetaCyc_GH6P_687_MONOMER, Sfum_0173, Sfum_0174, Sfum_1445, Sfum_1998, Sfum_1999, Sfum_2000, Sfum_2103, Sfum_2104